Sinorhizobium_meliloti_BL225C_SEED_model (diCenzo-GC/S_meliloti_pSymA_swapping): Streptomycin biosynthesis
Organism: Sinorhizobium meliloti BL225C
6 reactions and 10 genes.
The model file names no subsystems; reactions are grouped by the subsystem or pathway that their identifiers have in BiGG, VMH, KEGG or MetaCyc, so a group may be only a fragment of its pathway.

1. dTTP:alpha-D-glucose-1-phosphate thymidylyltransferase (rxn01675_c0), EC 2.7.7.33
   TTP + Glucose-1-phosphate ⇌ dTDPglucose + PPi  (cytosol_0)
   Genes: Annotated_BL225C.CDS.12494

2. dTDPglucose 4,6-hydro-lyase (rxn01997_c0), EC 4.2.1.46
   dTDPglucose → dTDP-4-oxo-6-deoxy-D-glucose + H2O  (cytosol_0)
   Genes: Annotated_BL225C.CDS.13677 or Annotated_BL225C.CDS.12492

3. dTDP-4-dehydro-6-deoxy-D-glucose 3,5-epimerase (rxn02000_c0), EC 5.1.3.13
   dTDP-4-oxo-6-deoxy-D-glucose ⇌ dTDP-4-oxo-L-rhamnose  (cytosol_0)
   Genes: Annotated_BL225C.CDS.12493 or Annotated_BL225C.CDS.13675

4. dTDP-6-deoxy-L-mannose:NADP+ 4-oxidoreductase (rxn02003_c0), EC 1.1.1.133
   NADP + dTDP-rhamnose ⇌ dTDP-4-oxo-L-rhamnose + H+ + NADPH  (cytosol_0)
   Genes: Annotated_BL225C.CDS.12491

5. 1D-myo-Inositol 3-phosphate phosphahydrolase (rxn00883_c0), EC 3.1.3.25
   Inositol 3-phosphate + H2O → L-Inositol + H+ + Phosphate  (cytosol_0)
   Genes: Annotated_BL225C.CDS.6572 or Annotated_BL225C.CDS.13023 or Annotated_BL225C.CDS.9742

6. ATP:D-glucose 6-phosphotransferase (rxn00216_c0), EC 2.7.1.1
   D-Glucose + ATP ⇌ D-glucose-6-phosphate + ADP  (cytosol_0)
   Genes: Annotated_BL225C.CDS.10403

Genes: Annotated_BL225C.CDS.12494, Annotated_BL225C.CDS.6572, Annotated_BL225C.CDS.13023, Annotated_BL225C.CDS.9742, Annotated_BL225C.CDS.13677, Annotated_BL225C.CDS.12492, Annotated_BL225C.CDS.10403, Annotated_BL225C.CDS.12493, Annotated_BL225C.CDS.13675, Annotated_BL225C.CDS.12491